Valine, leucine and isoleucine biosynthesis - Cardinium endosymbiont of Sogatella furcifera
KEGG pathway cec00290
Organism: Cardinium endosymbiont of Sogatella furcifera (Prokaryotes > Bacteria > Bacteroidota > Cardinium)
The steps and any description are KEGG's general ones. This genome's genes are matched to them by orthology.
Class: Metabolism > Amino acid metabolism

## Reactions
- 3-Methyl-2-oxobutanoic acid => L-Valine. L-Valine + H2O + NAD+ <=> 3-Methyl-2-oxobutanoic acid + Ammonia + NADH + H+ (R01434, EC 1.4.1.9). Catalysed by leucine dehydrogenase: CE557_135.
- (S)-3-Methyl-2-oxopentanoic acid => L-Isoleucine. L-Isoleucine + NAD+ + H2O <=> (S)-3-Methyl-2-oxopentanoic acid + Ammonia + NADH + H+ (R02196, EC 1.4.1.9). Catalysed by leucine dehydrogenase: CE557_135.
- L-Leucine <=> 4-Methyl-2-oxopentanoate. L-Leucine + H2O + NAD+ <=> 4-Methyl-2-oxopentanoate + Ammonia + NADH + H+ (R01088, EC 1.4.1.9). Catalysed by leucine dehydrogenase: CE557_135.
